Cardiolipin Biosynthesis CL(i-15:0/16:0/i-19:0/i-20:0) (PW237856)

Organism: Homo sapiens
Category: Metabolic

Description:
Cardiolipin (CL) is an important component of the inner mitochondrial membrane where it constitutes about 20% of the total lipid composition. It is essential for the optimal function of numerous enzymes that are involved in mitochondrial energy metabolism (Wikipedia). Cardiolipin biosynthesis occurs mainly in the mitochondria, but there also exists an alternative synthesis route for CDP-diacylglycerol that takes place in the endoplasmic reticulum. This second route may supplement this pathway. All membrane-localized enzymes are coloured dark green in the image. First, dihydroxyacetone phosphate (or glycerone phosphate) from glycolysis is used by the cytosolic enzyme glycerol-3-phosphate dehydrogenase [NAD(+)] to synthesize sn-glycerol 3-phosphate. Second, the mitochondrial outer membrane enzyme glycerol-3-phosphate acyltransferase esterifies an acyl-group to the sn-1 position of sn-glycerol 3-phosphate to form 1-acyl-sn-glycerol 3-phosphate (lysophosphatidic acid or LPA). Third, the enzyme 1-acyl-sn-glycerol-3-phosphate acyltransferase converts LPA into phosphatidic acid (PA or 1,2-diacyl-sn-glycerol 3-phosphate) by esterifying an acyl-group to the sn-2 position of the glycerol backbone. PA is then transferred to the inner mitochondrial membrane to continue cardiolipin synthesis. Fourth, magnesium-dependent phosphatidate cytidylyltransferase catalyzes the conversion of PA into CDP-diacylglycerol. Fifth, CDP-diacylglycerol--glycerol-3-phosphate 3-phosphatidyltransferase synthesizes phosphatidylglycerophosphate (PGP). Sixth, phosphatidylglycerophosphatase and protein-tyrosine phosphatase dephosphorylates PGP to form phosphatidylglycerol (PG). Last, cardiolipin synthase catalyzes the synthesis of cardiolipin by transferring a phosphatidyl group from a second CDP-diacylglycerol to PG. It requires a divalent metal cation cofactor.

Reactions among these elements:
1. Dihydroxyacetone phosphate + NADH => Glycerol 3-phosphate + NAD; enzyme: Glycerol-3-phosphate dehydrogenase [NAD(+)], cytoplasmic (GPD1)
2. Isopentadecanoyl-CoA + Glycerol 3-phosphate => Coenzyme A + LysoPA(i-15:0/0:0); enzyme: Glycerol-3-phosphate acyltransferase

Proteins:
Glycerol-3-phosphate dehydrogenase [NAD(+)], cytoplasmic (GPD1, P21695); 1-Acyl-sn-glycerol-3-phosphate acyltransferase epsilon (AGPAT5, Q9NUQ2); Phosphatidate cytidylyltransferase 2 (CDS2, O95674); CDP-diacylglycerol--glycerol-3-phosphate 3-phosphatidyltransferase, mitochondrial (PGS1, Q32NB8); Phosphatidylglycerophosphatase and protein-tyrosine phosphatase 1 (PTPMT1, Q8WUK0); Cardiolipin synthase (CRLS1, Q9UJA2); Glycerol-3-phosphate acyltransferase

Genes in the diagram:
GPAM

Metabolites:
CDP-DG(i-19:0/i-20:0); Coenzyme A; Cytidine monophosphate; Cytidine triphosphate; Dihydroxyacetone phosphate; Glycerol 3-phosphate; Hydrogen Ion; Isopentadecanoyl-CoA; LysoPA(i-15:0/0:0); NAD; NADH; PA(i-15:0/16:0); PG(16:0/16:0); Phosphate; Pyrophosphate; Water

References:
PMID 16678169, PMID 21173190, PMID 22409430, PMID 16460752